Path2Models BMID000000140651: Glycine, serine and threonine metabolism
Organism: Mycoplasma crocodyli (strain ATCC 51981 / MP145)
5 reactions and 5 genes.
The model assigns no subsystems; reactions are grouped by the KEGG pathway of their KEGG reaction, so a group may be only a fragment of its pathway. Arrows are two-way because the pipeline did not curate directions.

- 3-phospho-D-glycerate <=> 2-phospho-D-glycerate in the intracellular. 2-Phospho-D-glycerate 2,3-phosphomutase (EC 5.4.2.1, 5.4.2.4), encoded by MCRO_0032 or MetaCyc_GI47_32_MONOMER. KEGG R01518.
- H(+) + NADH(2-) + lipoylprotein <=> dihydrolipoylprotein + NAD(+) in the intracellular. dihydrolipoylprotein:NAD+ oxidoreductase (EC 1.8.1.4), encoded by MCRO_0413. KEGG R03815.
- NH4(+) + dihydrolipoylprotein + (6R)-5,10-methylenetetrahydrofolate <=> (6S)-5,6,7,8-tetrahydrofolate + S(8)-aminomethyldihydrolipoylprotein in the intracellular. S-aminomethyldihydrolipoylprotein:(6S)-tetrahydrofolate aminomethyltransferase (ammonia-forming) (EC 2.1.2.10), encoded by MCRO_0311. KEGG R04125.
- (6R)-5,10-methylenetetrahydrofolate + H2O + glycine <=> L-serine + (6S)-5,6,7,8-tetrahydrofolate in the intracellular. 5,10-Methylenetetrahydrofolate:glycine hydroxymethyltransferase (EC 2.1.2.1), encoded by MCRO_0311 or MetaCyc_GI47_307_MONOMER. KEGG R00945.
- L-serine + glyoxylate <=> glycine + 3-hydroxypyruvate in the intracellular. L-Serine:glyoxylate aminotransferase (EC 2.6.1.45), encoded by MCRO_0311. KEGG R00588.